One subsystem of AGORA2 Escherichia coli 101 1, a genome-scale metabolic model of Escherichia coli 101 1, version 2.01: 12 reactions and 19 genes.

1. S-Alkyl-L-cysteine S-oxide alkyl-sulfenate-lyase
   S-Alkyl-L-cysteine S-oxide <=> 2-aminoacrylic acid + Alkyl sulfenate  (cytosol)
   Genes: EC1011_RS06050

2. thiol-containing-reductant:hydroperoxide oxidoreductase
   2 Aryl thiol + Hydroperoxide <=> H2O + alcohol + Oxidized thiol-containing reductant (R-S-S-R)  (cytosol)
   Genes: WP_001068682.1

3. S-Methyl-3-phospho-1-thio-D-glycerate phosphohydrolase
   H2O + S-Methyl-3-phospho-1-thio-D-glycerate <=> H+ + S-Methyl-1-thio-D-glycerate + phosphate  (cytosol)
   Genes: WP_001031729.1 or EC1011_RS20790

4. Sulfoacetaldehyde acetyltransferase, EC 2.3.3.15
   phosphate + Sulfoacetaldehyde => Acetyl phosphate + H+ + Sulfite  (cytosol)
   Genes: EC1011_RS14415 or WP_001285908.1

5. sulfite reductase (NADPH2), EC 1.8.2.2
   3 H2O + Hydrogen sulfide + 3 NADP+ <=> 5 H+ + 3 NADPH + Sulfite  (cytosol)
   Genes: EC1011_RS18045 and EC1011_RS18040

6. Thiosulfate Sulfurtransferase, EC 2.8.1.1
   hydrogen cyanide + thiosulfate(2-) <=> H+ + Sulfite + thiocyanate  (cytosol)
   Genes: EC1011_RS01895

7. Thiosulfate thiol sulfurtransferase
   2 Reduced glutathione + thiosulfate(2-) <=> Oxidized glutathione + Hydrogen sulfide + Sulfite  (cytosol)
   Genes: WP_000144539.1

8. Sulfate adenyltransferase, EC 2.7.7.4
   ATP + GTP + H2O + sulfate => 5-adenylyl sulfate(2-) + GDP + phosphate + Diphosphate  (cytosol)
   Genes: EC1011_RS18075 and (EC1011_RS18070 or WP_000372108.1)

9. Taurine dioxygenase, EC 1.14.11.17
   2-Oxoglutarate + O2 + Taurine => Aminoacetaldehyde + CO2 + H+ + Sulfite + Succinate  (cytosol)
   Genes: EC1011_RS17850

10. FMN-dependent monooxygenase taurine
   Reduced FMN + O2 + Taurine => Aminoacetaldehyde + FMN + H2O + H+ + Sulfite  (cytosol)
   Genes: EC1011_RS17000 or WP_000056006.1

11. AMP,sulfite:thioredoxin-disulfide oxidoreductase(adenosine-5-phosphosulfate-forming), EC 1.8.4.10
   H2O + Phosphoadenosine phosphosulfate + Reduced thioredoxin => AMP + 2 H+ + phosphate + Sulfite + Oxidized thioredoxin  (cytosol)
   Genes: unknown gene and EC1011_RS18050

12. Thioredoxin reductase (EC 1.8.1.9)
   H+ + NADPH + Oxidized thioredoxin <=> NADP+ + Reduced thioredoxin  (cytosol)
   Genes: EC1011_RS16760 or WP_000537418.1

Genes: EC1011_RS06050, WP_001068682.1, WP_001031729.1, EC1011_RS20790, EC1011_RS18050, EC1011_RS14415, WP_001285908.1, EC1011_RS18075, EC1011_RS18070, WP_000372108.1, EC1011_RS18045, EC1011_RS18040, EC1011_RS17850, EC1011_RS17000, WP_000056006.1, EC1011_RS01895, EC1011_RS16760, WP_000537418.1, WP_000144539.1

Subsystem: Sulfur metabolism